Pathway: RNA degradation - Psychrobacillus sp. INOP01
KEGG pathway psyb03018
Organism: Psychrobacillus sp. INOP01 (Prokaryotes > Bacteria > Bacilli > Psychrobacillus)
Projected from a reference pathway through KEGG orthologs, so not all of it need apply to this organism.
Class: Genetic Information Processing > Folding, sorting and degradation

The correct processing, quality control and turnover of cellular RNA molecules are critical to many aspects in the expression of genetic information. In eukaryotes, two major pathways of mRNA decay exist and both pathways are initiated by poly(A) shortening of the mRNA. In the 5' to 3' pathway, this is followed by decapping which then permits the 5' to 3' exonucleolytic degradation of transcripts. In the 3' to 5' pathway, the exosome, a large multisubunit complex, plays a key role. The exosome exists in archaeal cells, too. In bacteria, endoribonuclease E, a key enzyme involved in RNA decay and processing, organizes a protein complex called degradosome. RNase E or R interacts with the phosphate-dependent exoribonuclease polynucleotide phosphorylase, DEAD-box helicases, and additional factors in the RNA-degrading complex.

[Genes]
  pfkA (KD050_03330): 6-phosphofructokinase [K00850; EC 2.7.1.11]
  KD050_20020: RNA degradosome polyphosphate kinase [K00937; EC 2.7.4.1]
  pnp (KD050_17865): polyribonucleotide nucleotidyltransferase [K00962; EC 2.7.7.8]
  eno (KD050_05065): phosphopyruvate hydratase [K01689; EC 4.2.1.11]
  rho (KD050_14425): transcription termination factor Rho [K03628]
  recQ (KD050_11760): DNA helicase RecQ [K03654; EC 5.6.2.4]
  KD050_19280: ATP-dependent DNA helicase RecQ [K03654; EC 5.6.2.4]
  hfq (KD050_19035): RNA chaperone Hfq [K03666]
  dnaK (KD050_02340): molecular chaperone DnaK [K04043]
  groL (KD050_07420): chaperonin GroEL [K04077; EC 5.6.1.7]
  KD050_08210: DEAD/DEAH box helicase [K05592; EC 5.6.2.7]
  KD050_11770: DEAD/DEAH box helicase [K05592; EC 5.6.2.7]
  rnr (KD050_05050): ribonuclease R [K12573; EC 3.1.13.1]
  rny (KD050_17975): ribonucrease Y [K18682; EC 3.1.-.-]
